A KEGG organism pathway
Organism: Staphylococcus aureus subsp. aureus SA40 (CA-MRSA) (Prokaryotes > Bacteria > Bacilli > Staphylococcus)
Genes are placed on KEGG's reference pathway by orthology. The organism may not use every step.

Genes:
mutS (SA40_1168): DNA mismatch repair protein MutS [K03555]
SA40_1015: MutS family DNA mismatch repair protein [K07456]
mutL (SA40_1169): DNA mismatch repair protein MutL [K03572]
pcrA (SA40_1746): ATP-dependent DNA helicase [K03657; EC 5.6.2.4]
SA40_1395: putative exodeoxyribonuclease VII large subunit [K03601; EC 3.1.11.6]
SA40_1394: putative exodeoxyribonuclease VII small subunit [K03602; EC 3.1.11.6]
SA40_1505: putative single-stranded-DNA-specific exonuclease [K07462; EC 3.1.-.-]
ssb (SA40_0324): putative single-strand DNA-binding protein [K03111]
SA40_1854: putative single strand DNA-binding protein [K03111]
dnaE (SA40_1563): DNA polymerase III alpha subunit [K02337; EC 2.7.7.7]
polC (SA40_1137): DNA polymerase III PolC-type [K03763; EC 2.7.7.7]
dnaN (SA40_0002): DNA polymerase III, beta chain [K02338; EC 2.7.7.7]
dnaX (SA40_0416): DNA polymerase III, tau subunit [K02343; EC 2.7.7.7]
SA40_1457: hypothetical protein [K02340; EC 2.7.7.7]
holB (SA40_0422): putative DNA polymerase III, delta' subunit [K02341; EC 2.7.7.7]
SA40_1734: putative exonuclease [K02342; EC 2.7.7.7]
lig (SA40_1745): DNA ligase [K01972; EC 6.5.1.2]

Name of this pathway: Mismatch repair - Staphylococcus aureus subsp. aureus SA40 (CA-MRSA)
KEGG pathway saus03430
Class: Genetic Information Processing > Replication and repair
